One subsystem of Path2Models BMID000000140293, a genome-scale metabolic model of Cellvibrio japonicus (strain Ueda107): 25 reactions and 41 genes.
The model assigns no subsystems; reactions are grouped by the KEGG pathway of their KEGG reaction, so a group may be only a fragment of its pathway. Arrows are two-way because the pipeline did not curate directions.

reaction | equation | compartment | EC | gene rule | PMID
5-phosphoribosylamine:diphosphate phospho-alpha-D-ribosyltransferase (glutamate-amidating) | H2O + L-glutamine zwitterion + 5-phosphoribosyl diphosphate <-> diphosphate(3-) + 5-phosphonato-D-ribosylaminium(1-) + L-glutamate | intracellular | 2.4.2.14 | CJA_1757 or MetaCyc_GHIT_1750_MONOMER | -
hydrogen-carbonate:L-glutamine amido-ligase (ADP-forming, carbamate-phosphorylating) | H2O + 2 ATP + L-glutamine zwitterion + bicarbonate <-> 2 H(+) + carbamoyl phosphate(2-) + 2 ADP + L-glutamate + phosphate | intracellular | 6.3.5.5 | CJA_2686 or CJA_2687 or MetaCyc_GHIT_2677_MONOMER or MetaCyc_GHIT_2678_MONOMER | -
carbamoyl-phosphate:L-aspartate carbamoyltransferase | H(+) + N-carbamoyl-L-aspartate(2-) + phosphate <-> carbamoyl phosphate(2-) + L-aspartate(1-) | intracellular | 2.1.3.2 | CJA_2419 or MetaCyc_GHIT_2411_MONOMER | -
IMP:L-aspartate ligase (GDP-forming) | H(+) + IMP(2-) + L-aspartate(1-) + GTP <-> 2 H(+) + GDP(2-) + N(6)-(1,2-dicarboxylatoethyl)-AMP(4-) + phosphate | intracellular | 6.3.4.4 | CJA_3073 or MetaCyc_GHIT_3063_MONOMER | -
N6-(1,2-dicarboxyethyl)AMP AMP-lyase (fumarate-forming) | AMP + fumarate(2-) <-> N(6)-(1,2-dicarboxylatoethyl)-AMP(4-) | intracellular | 4.3.2.2 | CJA_2492 or MetaCyc_GHIT_2483_MONOMER | -
L-Aspartic acid:oxygen oxidoreductase (deaminating) | H2O + dioxygen + L-aspartate(1-) <-> NH4(+) + hydrogen peroxide + oxaloacetate | intracellular | 1.4.3.15, 1.4.3.16, 1.4.3.2 | CJA_2214 | -
L-Alanine:NAD+ oxidoreductase (deaminating) | H2O + L-alanine zwitterion + NAD(+) <-> H(+) + NADH(2-) + NH4(+) + pyruvate | intracellular | 1.4.1.1 | CJA_2073 or CJA_2373 or MetaCyc_GHIT_2065_MONOMER | -
Succinate-semialdehyde:NAD+ oxidoreductase | 2 H(+) + NADH(2-) + succinate(2-) <-> 4-oxobutanoate + H2O + NAD(+) | intracellular | 1.2.1.16, 1.2.1.24 | CJA_2087 | -
L-glutamate:NAD+ oxidoreductase (transaminating) | H(+) + NADH(2-) + 2-oxoglutarate + L-glutamine zwitterion <-> NAD(+) + 2 L-glutamate | intracellular | 1.4.1.14 | CJA_3146 or CJA_3147 or CJA_2152 or CJA_2161 or CJA_2895 | -
L-Aspartate:2-oxoglutarate aminotransferase | oxaloacetate + L-glutamate <-> 2-oxoglutarate + L-aspartate(1-) | intracellular | 2.6.1.1 | CJA_2895 or CJA_2373 or MetaCyc_GHIT_920_MONOMER or MetaCyc_GHIT_2886_MONOMER | -
L-Alanine:2-oxoglutarate aminotransferase | pyruvate + L-glutamate <-> 2-oxoglutarate + L-alanine zwitterion | intracellular | 2.6.1.2 | CJA_2373 or CJA_2073 or CJA_2895 | -
L-Glutamate:NADP+ oxidoreductase (transaminating) | H(+) + 2-oxoglutarate + L-glutamine zwitterion + NADPH <-> NADP(+) + 2 L-glutamate | intracellular | 1.4.1.13 | CJA_3146 or CJA_3147 or CJA_2152 or CJA_2161 or CJA_2895 or MetaCyc_GHIT_3135_MONOMER or MetaCyc_GHIT_3136_MONOMER | -
L-glutamate:NAD+ oxidoreductase (deaminating) | H2O + NAD(+) + L-glutamate <-> H(+) + NADH(2-) + NH4(+) + 2-oxoglutarate | intracellular | 1.4.1.2, 1.4.1.3, 1.4.1.4 | CJA_2161 or CJA_2152 or CJA_2895 or CJA_3146 or CJA_3147 or MetaCyc_GHIT_2153_MONOMER | -
L-Glutamate:NADP+ oxidoreductase (deaminating) | H2O + NADP(+) + L-glutamate <-> H(+) + NH4(+) + 2-oxoglutarate + NADPH | intracellular | 1.4.1.13, 1.4.1.2, 1.4.1.3, 1.4.1.4 | CJA_2152 or CJA_2161 or CJA_2895 or CJA_3146 or CJA_3147 or MetaCyc_GHIT_2144_MONOMER or MetaCyc_GHIT_3135_MONOMER or MetaCyc_GHIT_3136_MONOMER | -
4-aminobutanoate:2-oxoglutarate aminotransferase | 4-oxobutanoate + L-glutamate <-> 4-aminobutanoate + 2-oxoglutarate | intracellular | 2.6.1.19 | CJA_3257 or MetaCyc_GHIT_3246_MONOMER | -
4-aminobutyrate transaminase (pyruvate dependent) | 4-oxobutanoate + L-alanine zwitterion <-> 4-aminobutanoate + pyruvate | intracellular | 2.6.1.-, 2.6.1.96 | CJA_3257 | -
L-Alanine:glyoxylate aminotransferase | pyruvate + glycine <-> L-alanine zwitterion + glyoxylate | intracellular | 2.6.1.44 | CJA_2073 or CJA_2373 | -
L-alanine:oxaloacetate aminotransferase | pyruvate + L-aspartate(1-) <-> L-alanine zwitterion + oxaloacetate | intracellular | 2.6.1.12 | CJA_2073 or CJA_2373 | -
L-Glutamate:ammonia ligase (ADP-forming) | H(+) + L-glutamine zwitterion + ADP + phosphate <-> NH4(+) + ATP + L-glutamate | intracellular | 6.3.1.2 | CJA_3534 or MetaCyc_GHIT_3523_MONOMER | -
L-glutamine:D-fructose-6-phosphate isomerase (deaminating) | L-glutamine zwitterion + beta-D-fructofuranose 6-phosphate(2-) <-> 2-ammonio-2-deoxy-D-glucopyranose 6-phosphate(1-) + L-glutamate | intracellular | 2.6.1.16 | CJA_3802 or CJA_1164 or MetaCyc_GHIT_3788_MONOMER | -
L-Glutamine amidohydrolase | H2O + L-glutamine zwitterion <-> NH4(+) + L-glutamate | intracellular | 1.4.1.13, 1.4.7.1, 3.5.1.2, 3.5.1.38, 4.3.3.6, 6.3.5.4, 6.3.5.5 | CJA_3534 or MetaCyc_GHIT_1965_MONOMER or MetaCyc_GHIT_2677_MONOMER or MetaCyc_GHIT_2678_MONOMER or MetaCyc_GHIT_3135_MONOMER or MetaCyc_GHIT_3136_MONOMER | -
L-aspartate:L-glutamine amido-ligase (AMP-forming) | H2O + ATP + L-glutamine zwitterion + L-aspartate(1-) <-> H(+) + diphosphate(3-) + AMP + L-asparagine zwitterion + L-glutamate | intracellular | 6.3.5.4 | CJA_3146 or CJA_3147 | -
L-Citrulline:L-aspartate ligase (AMP-forming) | H(+) + diphosphate(3-) + AMP + (N(omega)-L-arginino)succinate(1-) <-> L-citrulline zwitterion + ATP + L-aspartate(1-) | intracellular | 6.3.4.5 | CJA_2635 or MetaCyc_GHIT_2626_MONOMER | -
Succinate-semialdehyde:NADP+ oxidoreductase | 2 H(+) + succinate(2-) + NADPH <-> 4-oxobutanoate + H2O + NADP(+) | intracellular | 1.2.1.16, 1.2.1.79 | CJA_2087 or MetaCyc_GHIT_2079_MONOMER | -
2-(Nomega-L-arginino)succinate arginine-lyase (fumarate-forming) | L-argininium(1+) + fumarate(2-) <-> (N(omega)-L-arginino)succinate(1-) | intracellular | 4.3.2.1 | CJA_0251 or MetaCyc_GHIT_251_MONOMER | -

Genes: CJA_1757, MetaCyc_GHIT_1750_MONOMER, CJA_2492, MetaCyc_GHIT_2483_MONOMER, CJA_3073, MetaCyc_GHIT_3063_MONOMER, CJA_2686, CJA_2687, MetaCyc_GHIT_2677_MONOMER, MetaCyc_GHIT_2678_MONOMER, CJA_2419, MetaCyc_GHIT_2411_MONOMER, CJA_2214, CJA_2895, CJA_2373, MetaCyc_GHIT_920_MONOMER, MetaCyc_GHIT_2886_MONOMER, CJA_2635, MetaCyc_GHIT_2626_MONOMER, CJA_0251, MetaCyc_GHIT_251_MONOMER, CJA_2073, MetaCyc_GHIT_2065_MONOMER, CJA_2087, MetaCyc_GHIT_2079_MONOMER, CJA_3146, CJA_3147, CJA_2152, CJA_2161, MetaCyc_GHIT_3135_MONOMER, MetaCyc_GHIT_3136_MONOMER, MetaCyc_GHIT_2153_MONOMER, MetaCyc_GHIT_2144_MONOMER, CJA_3257, MetaCyc_GHIT_3246_MONOMER, CJA_3534, MetaCyc_GHIT_3523_MONOMER, CJA_3802, CJA_1164, MetaCyc_GHIT_3788_MONOMER, MetaCyc_GHIT_1965_MONOMER

Subsystem: Alanine, aspartate and glutamate metabolism